One subsystem of Serratia_liquefaciens_S38_bc38__testmultiplegenomes_RAST_fbamodel_SEED_model (TheMEMOLab/SalmonMicrobialGenomeAtlas_SMGA), a genome-scale metabolic model of Serratia liquefaciens: 38 reactions and 58 genes.
The model file names no subsystems; reactions are grouped by the subsystem or pathway that their identifiers have in BiGG, VMH, KEGG or MetaCyc, so a group may be only a fragment of its pathway.

reaction | equation | compartment | EC | gene rule | PMID
trans-4-Hydroxy-L-proline 2-epimerase | trans-4-Hydroxy-L-proline <=> cis-4-Hydroxy-D-proline | cytosol_0 | 5.1.1.8 | Serratia_liquefaciens_S38_bc38__testmultiplegenomes.RAST.CDS.1125 | -
cis-4-Hydroxy-D-proline:oxygen oxidoreductase (deaminating) | O2 + cis-4-Hydroxy-D-proline => H2O2 + H+ + 1-Pyrroline-4-hydroxy-2-carboxylate | cytosol_0 | 1.4.3.3 | Serratia_liquefaciens_S38_bc38__testmultiplegenomes.RAST.CDS.1124 | -
Creatinine iminohydrolase | H2O + H+ + Creatinine <=> NH3 + N-Methylhydantoin | cytosol_0 | 3.5.4.1, 3.5.4.21 | Serratia_liquefaciens_S38_bc38__testmultiplegenomes.RAST.CDS.3349 | -
1-Pyrroline-4-hydroxy-2-carboxylate aminohydrolase (decyclizing) | NH3 + 2,5-Dioxopentanoate => H2O + H+ + 1-Pyrroline-4-hydroxy-2-carboxylate | cytosol_0 | 3.5.4.22 | Serratia_liquefaciens_S38_bc38__testmultiplegenomes.RAST.CDS.1127 | -
gamma-glutamyl-gamma aminobutyric acid dehydrogenase | H2O + NADP + gamma-glutamyl-gamma-butyraldehyde => NADPH + 2 H+ + gamma-Glutamyl-GABA | cytosol_0 | 1.2.1.- | Serratia_liquefaciens_S38_bc38__testmultiplegenomes.RAST.CDS.844 | -
4-(Glutamylamino)butanoate amidohydrolase | H2O + gamma-Glutamyl-GABA <=> L-Glutamate + GABA | cytosol_0 | 3.5.1.94 | Serratia_liquefaciens_S38_bc38__testmultiplegenomes.RAST.CDS.842 | -
N2-succinyl-L-ornithine:2-oxoglutarate 5-aminotransferase | 2-Oxoglutarate + N2-Succinyl-L-ornithine <=> L-Glutamate + N-Succinyl-L-glutamate 5-semialdehyde | cytosol_0 | 2.6.1.13, 2.6.1.81 | Serratia_liquefaciens_S38_bc38__testmultiplegenomes.RAST.CDS.1 | -
ATP:L-glutamate 5-phosphotransferase | ATP + L-Glutamate => ADP + L-Glutamyl 5-phosphate | cytosol_0 | 2.7.2.11 | Serratia_liquefaciens_S38_bc38__testmultiplegenomes.RAST.CDS.2121 | -
L glutamate 5 semialdehyde NADP plus 5 oxidoreductase phosphorylating | NADPH + H+ + L-Glutamyl 5-phosphate => NADP + Phosphate + L-Glutamate5-semialdehyde | cytosol_0 | 1.2.1.41 | Serratia_liquefaciens_S38_bc38__testmultiplegenomes.RAST.CDS.2120 | -
L-glutamate 5-semialdehyde dehydratase (spontaneous) | L-Glutamate5-semialdehyde => H2O + H+ + 1-Pyrroline-5-carboxylate | cytosol_0 | - | unknown gene | -
Proline dehydrogenase | FAD + L-Proline <=> FADH2 + 1-Pyrroline-5-carboxylate | cytosol_0 | 1.5.99.8 | Serratia_liquefaciens_S38_bc38__testmultiplegenomes.RAST.CDS.5022 | -
L-Proline:NADP+ 5-oxidoreductase | NADP + L-Proline <=> NADPH + 2 H+ + 1-Pyrroline-5-carboxylate | cytosol_0 | 1.5.1.2 | Serratia_liquefaciens_S38_bc38__testmultiplegenomes.RAST.CDS.3818 | -
L-Proline:NAD+ 5-oxidoreductase | NAD + L-Proline <=> NADH + 2 H+ + 1-Pyrroline-5-carboxylate | cytosol_0 | 1.5.1.2 | Serratia_liquefaciens_S38_bc38__testmultiplegenomes.RAST.CDS.3818 | -
L-Glutamate 5-semialdehyde:NAD+ oxidoreductase | H2O + NAD + L-Glutamate5-semialdehyde => NADH + L-Glutamate + 2 H+ | cytosol_0 | 1.2.1.88, 1.5.1.12 | Serratia_liquefaciens_S38_bc38__testmultiplegenomes.RAST.CDS.5022 | -
Acetyl-CoA:L-glutamate N-acetyltransferase | Acetyl-CoA + L-Glutamate => CoA + H+ + N-Acetyl-L-glutamate | cytosol_0 | 2.3.1.1 | Serratia_liquefaciens_S38_bc38__testmultiplegenomes.RAST.CDS.4044 or (Serratia_liquefaciens_S38_bc38__testmultiplegenomes.RAST.CDS.2072 or Serratia_liquefaciens_S38_bc38__testmultiplegenomes.RAST.CDS.4156 or Serratia_liquefaciens_S38_bc38__testmultiplegenomes.RAST.CDS.1852 or Serratia_liquefaciens_S38_bc38__testmultiplegenomes.RAST.CDS.3306 or Serratia_liquefaciens_S38_bc38__testmultiplegenomes.RAST.CDS.1585 or Serratia_liquefaciens_S38_bc38__testmultiplegenomes.RAST.CDS.1550 or Serratia_liquefaciens_S38_bc38__testmultiplegenomes.RAST.CDS.1678 or Serratia_liquefaciens_S38_bc38__testmultiplegenomes.RAST.CDS.2745 or Serratia_liquefaciens_S38_bc38__testmultiplegenomes.RAST.CDS.1671 or Serratia_liquefaciens_S38_bc38__testmultiplegenomes.RAST.CDS.1504 or Serratia_liquefaciens_S38_bc38__testmultiplegenomes.RAST.CDS.4019 or Serratia_liquefaciens_S38_bc38__testmultiplegenomes.RAST.CDS.2081 or Serratia_liquefaciens_S38_bc38__testmultiplegenomes.RAST.CDS.4365) | -
ATP:N-acetyl-L-glutamate 5-phosphotransferase | ATP + N-Acetyl-L-glutamate <=> ADP + n-acetylglutamyl-phosphate | cytosol_0 | 2.7.2.8 | Serratia_liquefaciens_S38_bc38__testmultiplegenomes.RAST.CDS.3178 | -
N acetyl L glutamate 5 semialdehyde NADP plus 5 oxidoreductase phosphrylating | NADPH + H+ + n-acetylglutamyl-phosphate => NADP + Phosphate + 2-Acetamido-5-oxopentanoate | cytosol_0 | 1.2.1.38 | Serratia_liquefaciens_S38_bc38__testmultiplegenomes.RAST.CDS.3177 | -
N2-Acetyl-L-ornithine:2-oxoglutarate aminotransferase | 2-Oxoglutarate + N-Acetylornithine <=> L-Glutamate + 2-Acetamido-5-oxopentanoate | cytosol_0 | 2.6.1.11 | Serratia_liquefaciens_S38_bc38__testmultiplegenomes.RAST.CDS.3361 or Serratia_liquefaciens_S38_bc38__testmultiplegenomes.RAST.CDS.3360 | -
glutamate putrescine ligase | ATP + L-Glutamate + Putrescine => ADP + Phosphate + H+ + gamma-L-Glutamylputrescine | cytosol_0 | 6.3.1.11 | Serratia_liquefaciens_S38_bc38__testmultiplegenomes.RAST.CDS.4671 or Serratia_liquefaciens_S38_bc38__testmultiplegenomes.RAST.CDS.841 | -
N-succinyl-L-glutamate amidohydrolase | H2O + N-Succinyl-L-glutamate <=> L-Glutamate + Succinate | cytosol_0 | 3.5.1.96 | Serratia_liquefaciens_S38_bc38__testmultiplegenomes.RAST.CDS.5 | -
N-succinyl-L-glutamate 5-semialdehyde:NAD+ oxidoreductase | H2O + NAD + N-Succinyl-L-glutamate 5-semialdehyde => NADH + 2 H+ + N-Succinyl-L-glutamate | cytosol_0 | 1.2.1.-, 1.2.1.71 | Serratia_liquefaciens_S38_bc38__testmultiplegenomes.RAST.CDS.3 | -
4-Guanidinobutanoate amidinohydrolase | H2O + 4-Guanidinobutanoate <=> Urea + GABA | cytosol_0 | 3.5.3.7 | Serratia_liquefaciens_S38_bc38__testmultiplegenomes.RAST.CDS.1377 | -
D-Proline:oxygen oxidoreductase (deaminating) | O2 + D-Proline => H2O2 + H+ + 1-Pyrroline-2-carboxylate | cytosol_0 | 1.4.3.3 | Serratia_liquefaciens_S38_bc38__testmultiplegenomes.RAST.CDS.1124 | -
4-Guanidinobutanamide amidohydrolase | H2O + 4-Guanidinobutanamide => NH3 + 4-Guanidinobutanoate | cytosol_0 | 3.5.1.4 | Serratia_liquefaciens_S38_bc38__testmultiplegenomes.RAST.CDS.2147 or Serratia_liquefaciens_S38_bc38__testmultiplegenomes.RAST.CDS.929 | -
L arginine carboxy lyase agmatine forming | L-Arginine + H+ => CO2 + Agmatine | cytosol_0 | 4.1.1.19 | Serratia_liquefaciens_S38_bc38__testmultiplegenomes.RAST.CDS.3871 | -
Agmatine amidinohydrolase | H2O + Agmatine => Urea + Putrescine | cytosol_0 | 3.5.3.11 | Serratia_liquefaciens_S38_bc38__testmultiplegenomes.RAST.CDS.3872 | -
succinyl-CoA:L-arginine N2-succinyltransferase | L-Arginine + Succinyl-CoA => CoA + H+ + N2-Succinyl-L-arginine | cytosol_0 | 2.3.1.109 | Serratia_liquefaciens_S38_bc38__testmultiplegenomes.RAST.CDS.2 | -
N2-succinyl-L-arginine iminohydrolase (decarboxylating) | 2 H2O + 2 H+ + N2-Succinyl-L-arginine => CO2 + 2 NH3 + N2-Succinyl-L-ornithine | cytosol_0 | 2.6.1.69, 3.5.3.23 | Serratia_liquefaciens_S38_bc38__testmultiplegenomes.RAST.CDS.4 | -
L-Arginine amidinohydrolase | H2O + L-Arginine => Ornithine + Urea | cytosol_0 | 3.5.3.1 | Serratia_liquefaciens_S38_bc38__testmultiplegenomes.RAST.CDS.3252 | -
L ornithine carboxy lyase putrescine forming | Ornithine + H+ => CO2 + Putrescine | cytosol_0 | 4.1.1.17 | Serratia_liquefaciens_S38_bc38__testmultiplegenomes.RAST.CDS.2592 or Serratia_liquefaciens_S38_bc38__testmultiplegenomes.RAST.CDS.3805 | -
L ornithine ammonia lyase cyclizing L proline forming | Ornithine => NH3 + L-Proline | cytosol_0 | 4.3.1.12 | Serratia_liquefaciens_S38_bc38__testmultiplegenomes.RAST.CDS.4952 or Serratia_liquefaciens_S38_bc38__testmultiplegenomes.RAST.CDS.2984 | -
N2-Acetyl-L-ornithine amidohydrolase | H2O + N-Acetylornithine <=> Acetate + Ornithine | cytosol_0 | 3.5.1.14, 3.5.1.16 | Serratia_liquefaciens_S38_bc38__testmultiplegenomes.RAST.CDS.3176 | -
N-acetyl-L-citrulline amidohydrolase | H2O + N-Acetyl-L-citrulline <=> Acetate + Citrulline | cytosol_0 | 3.5.1.16 | Serratia_liquefaciens_S38_bc38__testmultiplegenomes.RAST.CDS.3176 | -
Carbamoyl-phosphate:L-ornithine carbamoyltransferase | Ornithine + Carbamoylphosphate => Phosphate + H+ + Citrulline | cytosol_0 | 2.1.3.3 | Serratia_liquefaciens_S38_bc38__testmultiplegenomes.RAST.CDS.2543 | -
4-Aminobutyraldehyde:NAD+ oxidoreductase | H2O + NADP + 4-Aminobutanal => NADPH + 2 H+ + GABA | cytosol_0 | 1.2.1.3 | Serratia_liquefaciens_S38_bc38__testmultiplegenomes.RAST.CDS.467 or Serratia_liquefaciens_S38_bc38__testmultiplegenomes.RAST.CDS.493 or Serratia_liquefaciens_S38_bc38__testmultiplegenomes.RAST.CDS.3887 or Serratia_liquefaciens_S38_bc38__testmultiplegenomes.RAST.CDS.382 or Serratia_liquefaciens_S38_bc38__testmultiplegenomes.RAST.CDS.458 or Serratia_liquefaciens_S38_bc38__testmultiplegenomes.RAST.CDS.492 | -
4-aminobutanal:NAD+ 1-oxidoreductase | H2O + NAD + 4-Aminobutanal => NADH + 2 H+ + GABA | cytosol_0 | 1.2.1.-, 1.2.1.19, 1.2.1.3 | (Serratia_liquefaciens_S38_bc38__testmultiplegenomes.RAST.CDS.493 or Serratia_liquefaciens_S38_bc38__testmultiplegenomes.RAST.CDS.467 or Serratia_liquefaciens_S38_bc38__testmultiplegenomes.RAST.CDS.492 or Serratia_liquefaciens_S38_bc38__testmultiplegenomes.RAST.CDS.458 or Serratia_liquefaciens_S38_bc38__testmultiplegenomes.RAST.CDS.382 or Serratia_liquefaciens_S38_bc38__testmultiplegenomes.RAST.CDS.3887) or (Serratia_liquefaciens_S38_bc38__testmultiplegenomes.RAST.CDS.4206 or Serratia_liquefaciens_S38_bc38__testmultiplegenomes.RAST.CDS.4211) | -
rxn05126 | H2O + NAD + gamma-glutamyl-gamma-butyraldehyde => NADH + 2 H+ + gamma-Glutamyl-GABA | cytosol_0 | 1.2.1.- | Serratia_liquefaciens_S38_bc38__testmultiplegenomes.RAST.CDS.844 | -
Urea-1-carboxylate amidohydrolase | H2O + 3 H+ + Allophanate => 2 CO2 + 2 NH3 | cytosol_0 | 3.5.1.54 | Serratia_liquefaciens_S38_bc38__testmultiplegenomes.RAST.CDS.1597 or (Serratia_liquefaciens_S38_bc38__testmultiplegenomes.RAST.CDS.1781 and Serratia_liquefaciens_S38_bc38__testmultiplegenomes.RAST.CDS.1780) | -

Subsystem: Arginine and proline metabolism